Taurine and hypotaurine metabolism in Bifidobacterium angulatum (metagenomic species pangenome msp_1155)
Subsystem of Gut microbiome atlas model msp_1155, a genome-scale metabolic model of Bifidobacterium angulatum (metagenomic species pangenome msp_1155). It holds 7 reactions.
The model file names no subsystems; reactions are grouped by the subsystem or pathway that their identifiers have in BiGG, VMH, KEGG or MetaCyc, so a group may be only a fragment of its pathway.

1. Acetyl-CoA:orthophosphate acetyltransferase (rxn00173), EC 2.3.1.8
   Phosphate + Acetyl-CoA + H+ ⇌ CoA + Acetylphosphate  (cytosol)

2. ATP:acetate phosphotransferase (rxn00225), EC 2.7.2.1, 2.7.2.15
   ADP + Acetylphosphate → ATP + Acetate + H+  (cytosol)

3. rxn01758
   H2O + NAD + 3-Sulfinoalanine → NADH + H+ + L-Cysteate  (cytosol)

4. 3-Sulfoalanine carboxy-lyase (rxn01231), EC 4.1.1.15, 4.1.1.29
   H+ + L-Cysteate → CO2 + Taurine  (cytosol)

5. Taurine:2-oxoglutarate aminotransferase (rxn01233), EC 2.6.1.55
   2-Oxoglutarate + Taurine ⇌ L-Glutamate + Sulfoacetaldehyde  (cytosol)

6. acetyl-phosphate:sulfite S-acetyltransferase (acyl-phosphate (rxn03923), EC 2.3.3.15
   Phosphate + H+ + Sulfoacetaldehyde → Sulfite + Acetylphosphate  (cytosol)

7. 3-Sulfino-L-alanine carboxy-lyase (rxn01784), EC 4.1.1.15, 4.1.1.29
   H+ + 3-Sulfinoalanine → CO2 + Hypotaurine  (cytosol)